ecModel_batch (SysBioChalmers/EnzymeConstrained_humanModels): Transport reactions (part 5 of 25)
Organism: Homo sapiens
5659 reactions and 572 genes.

- phenylalanine [extracellular] + tryptophan [cytosol] → phenylalanine [cytosol] + tryptophan [extracellular]. (reversible), encoded by SLC7A5.
- tryptophan [extracellular] → tryptophan [cytosol]. (reversible), encoded by SLC7A2 or SLC7A8 or SLC7A5 or SLC16A10 or SLC36A1 or SLC7A1 or SLC43A1 or SLC7A7 or SLC7A3 or SLC43A2 or SLC3A2.
- tryptophan [extracellular] + tyrosine [cytosol] → tryptophan [cytosol] + tyrosine [extracellular]. (reversible), encoded by SLC7A5.
- Na+ [extracellular] + tyrosine [extracellular] + valine [cytosol] → Na+ [cytosol] + tyrosine [cytosol] + valine [extracellular]. HMR_5703, encoded by SLC7A6.
- Na+ [extracellular] + tyrosine [cytosol] + valine [extracellular] → Na+ [cytosol] + tyrosine [extracellular] + valine [cytosol]. HMR_5774, encoded by SLC7A6.
- chloride [extracellular] + 2 Na+ [extracellular] + tyrosine [extracellular] → chloride [cytosol] + 2 Na+ [cytosol] + tyrosine [cytosol]. Transport of L-Tyrosine by Atb0 Transporter, encoded by SLC6A14.
- serine [extracellular] + tyrosine [cytosol] → serine [cytosol] + tyrosine [extracellular]. (reversible), encoded by SLC7A5.
- chloride [extracellular] + Na+ [extracellular] + tyrosine [extracellular] → chloride [cytosol] + Na+ [cytosol] + tyrosine [cytosol]. Tyrosine Transport by B0At3, encoded by CLTRN or SLC6A18.
- methionine [extracellular] + tyrosine [cytosol] → methionine [cytosol] + tyrosine [extracellular]. (reversible), encoded by SLC7A5.
- tyrosine [extracellular] → tyrosine [cytosol]. (reversible), encoded by SLC7A2 or SLC7A8 or SLC7A5 or SLC16A10 or SLC36A1 or SLC7A1 or SLC43A1 or SLC7A7 or SLC7A3 or SLC43A2 or SLC3A2.
- phenylalanine [extracellular] + tyrosine [cytosol] → phenylalanine [cytosol] + tyrosine [extracellular]. (reversible), encoded by SLC7A5 or ABCA1.
- tyrosine [extracellular] + valine [cytosol] → tyrosine [cytosol] + valine [extracellular]. (reversible), encoded by SLC7A5.
- chloride [extracellular] + 2 Na+ [extracellular] + valine [extracellular] → chloride [cytosol] + 2 Na+ [cytosol] + valine [cytosol]. HMR_9598, encoded by SLC6A9 or SLC6A14.
- alanine [extracellular] + valine [cytosol] → alanine [cytosol] + valine [extracellular]. (reversible), encoded by SLC7A5.
- chloride [extracellular] + Na+ [extracellular] + valine [extracellular] → chloride [cytosol] + Na+ [cytosol] + valine [cytosol]. Valine Transport by B0At3, encoded by CLTRN or SLC6A18.
- glutamine [extracellular] + valine [cytosol] → glutamine [cytosol] + valine [extracellular]. (reversible), encoded by SLC7A5.
- valine [extracellular] → valine [cytosol]. (reversible), encoded by SLC7A2 or SLC7A8 or SLC7A5 or SLC36A1 or SLC7A1 or SLC43A1 or SLC7A7 or SLC7A3 or SLC43A2 or SLC3A2.
- serine [extracellular] + valine [cytosol] → serine [cytosol] + valine [extracellular]. (reversible), encoded by SLC7A5.
- methionine [extracellular] + valine [cytosol] → methionine [cytosol] + valine [extracellular]. (reversible), encoded by SLC7A5.
- tryptophan [extracellular] + valine [cytosol] → tryptophan [cytosol] + valine [extracellular]. (reversible), encoded by SLC7A5 or ABCA1.
- phenylalanine [extracellular] + valine [cytosol] → phenylalanine [cytosol] + valine [extracellular]. (reversible), encoded by SLC7A5 or ABCA1.
- cysteine [extracellular] + valine [cytosol] → cysteine [cytosol] + valine [extracellular]. (reversible), encoded by SLC7A5.
- asparagine [extracellular] + valine [cytosol] → asparagine [cytosol] + valine [extracellular]. (reversible), encoded by SLC7A5.
- H+ [cytosol] + lysine [mitochondria] → H+ [mitochondria] + lysine [cytosol]. HMR_6321, encoded by SLC25A15 or SLC25A2.
- chloride [extracellular] + histidine [extracellular] + 2 Na+ [extracellular] → chloride [cytosol] + histidine [cytosol] + 2 Na+ [cytosol]. HMR 9593, encoded by SLC6A9 or SLC6A14.
- histidine [extracellular] → histidine [cytosol]. (reversible), encoded by SLC7A2 or SLC7A8 or SLC7A5 or SLC36A1 or SLC7A1 or SLC43A1 or SLC7A7 or SLC7A3 or SLC43A2 or SLC3A2.
- 4.4803e-06 prot_Q96KP4 [extracellular] + pmet_GLYLEUHYDROc [cytosol] → glycine [cytosol] + leucine [cytosol]. Hydrolysis of Glycylleucine (No2), encoded by CNDP2.
- 4.4803e-06 prot_Q96KP4 [extracellular] + pmet_GLYLEUHYDROc_REV [cytosol] → H2O [cytosol] + Glycylleucine [cytosol]. Hydrolysis of Glycylleucine (reversible) (No2), encoded by CNDP2.
- sarcosine [cytosol] → sarcosine [peroxisome]. HMR_3850, no gene assigned.
- sarcosine [peroxisome] → sarcosine [cytosol]. (reversible), no gene assigned.
- 2.0129e-06 prot_Q96KN2 [extracellular] + pmet_GLYGLYCNc [cytosol] → 2 glycine [cytosol]. Hydrolysis of Glycylycine for Uptake (No2), encoded by CNDP1.
- 2.0129e-06 prot_Q96KN2 [extracellular] + pmet_GLYGLYCNc_REV [cytosol] → H2O [cytosol] + Glycyl-Glycine [cytosol]. Hydrolysis of Glycylycine for Uptake (reversible) (No2), encoded by CNDP1.
- glycine [lysosome] + H+ [lysosome] → glycine [cytosol] + H+ [cytosol]. Transport of Glycine   via Proton Symport, Reversible, Lysosomal (EC 2.7.1.31), encoded by SLC36A1.
- chloride [extracellular] + 2 Na+ [extracellular] + trans-4-hydroxy-L-proline [extracellular] → chloride [cytosol] + 2 Na+ [cytosol] + trans-4-hydroxy-L-proline [cytosol]. Transport of L-Oh-Proline by the Apical Imino Amino Acid Transporters in Kidney And Intestine, encoded by CLTRN or SLC6A20.
- chloride [extracellular] → chloride [cytosol]. HMR_6058, encoded by SLC26A7 or SLC26A9.
- chloride [extracellular] + Na+ [extracellular] → chloride [cytosol] + Na+ [cytosol]. HMR_6524, encoded by SLC12A3.
- chloride [extracellular] + HCO3- [cytosol] → chloride [cytosol] + HCO3- [extracellular]. HMR_6525, encoded by SLC4A1 or CELSR3 or SLC26A4 or SLC26A3 or SLC4A9 or SLC4A3 or SLC4A2.
- HCO3- [extracellular] + 5beta-cholestane-3alpha,7alpha,12alpha,24s,25-pentol [cytosol] → HCO3- [cytosol] + 5beta-cholestane-3alpha,7alpha,12alpha,24s,25-pentol [extracellular]. Transport of 5Beta-Cholestane-3Alpha, 7Alpha, 12Alpha, 24S, 25-Pentol, Atiport with Bicarbonate, no gene assigned.
- HCO3- [cytosol] + 5beta-cholestane-3alpha,7alpha,12alpha,24s,25-pentol [extracellular] → HCO3- [extracellular] + 5beta-cholestane-3alpha,7alpha,12alpha,24s,25-pentol [cytosol]. Transport of 5Beta-Cholestane-3Alpha, 7Alpha, 12Alpha, 24S, 25-Pentol, Atiport with Bicarbonate (reversible), no gene assigned.
- ATP [cytosol] + H2O [cytosol] + 5beta-cholestane-3alpha,7alpha,12alpha,24s,25-pentol [cytosol] → ADP [cytosol] + H+ [cytosol] + Pi [cytosol] + 5beta-cholestane-3alpha,7alpha,12alpha,24s,25-pentol [extracellular]. Transport of 5Beta-Cholestane-3Alpha, 7Alpha, 12Alpha, 24S, 25-Pentol, Active Transport, encoded by ABCB11 or ABCC3 or ABCC11.
- HCO3- [extracellular] + noradrenaline [cytosol] + S-glutathionyl-2-4-dinitrobenzene [extracellular] → HCO3- [cytosol] + noradrenaline [extracellular] + S-glutathionyl-2-4-dinitrobenzene [cytosol]. (reversible), encoded by SLC7A9 or SLCO1A2 or SLCO1B3.
- HCO3- [cytosol] + noradrenaline [extracellular] + S-glutathionyl-ethacrynic acid [cytosol] → HCO3- [extracellular] + noradrenaline [cytosol] + S-glutathionyl-ethacrynic acid [extracellular]. HMR_1900, encoded by SLC7A9 or SLCO1A2 or SLCO1B3.
- HCO3- [extracellular] + noradrenaline [cytosol] + S-glutathionyl-ethacrynic acid [extracellular] → HCO3- [cytosol] + noradrenaline [extracellular] + S-glutathionyl-ethacrynic acid [cytosol]. (reversible), encoded by SLC7A9 or SLCO1A2 or SLCO1B3.
- HCO3- [cytosol] + serotonin [extracellular] + S-glutathionyl-2-4-dinitrobenzene [cytosol] → HCO3- [extracellular] + serotonin [cytosol] + S-glutathionyl-2-4-dinitrobenzene [extracellular]. HMR_1902, encoded by SLC7A9 or SLCO1A2 or SLCO1B3.
- HCO3- [extracellular] + serotonin [cytosol] + S-glutathionyl-2-4-dinitrobenzene [extracellular] → HCO3- [cytosol] + serotonin [extracellular] + S-glutathionyl-2-4-dinitrobenzene [cytosol]. (reversible), encoded by SLC7A9 or SLCO1A2 or SLCO1B3.
- HCO3- [cytosol] + serotonin [extracellular] + S-glutathionyl-ethacrynic acid [cytosol] → HCO3- [extracellular] + serotonin [cytosol] + S-glutathionyl-ethacrynic acid [extracellular]. HMR_1903, encoded by SLC7A9 or SLCO1A2 or SLCO1B3.
- HCO3- [extracellular] + serotonin [cytosol] + S-glutathionyl-ethacrynic acid [extracellular] → HCO3- [cytosol] + serotonin [extracellular] + S-glutathionyl-ethacrynic acid [cytosol]. (reversible), encoded by SLC7A9 or SLCO1A2 or SLCO1B3.
- dopamine [extracellular] + glutathionyl-leukotriene C4 [cytosol] + HCO3- [cytosol] → dopamine [cytosol] + glutathionyl-leukotriene C4 [extracellular] + HCO3- [extracellular]. HMR_1907, encoded by SLC7A9 or SLCO1A2 or SLCO1B3.
- dopamine [cytosol] → dopamine [extracellular]. HMR_6732, encoded by SLC22A2 or SLC22A3 or SLC29A4 or SLC22A1.
- dopamine [extracellular] + HCO3- [cytosol] + S-glutathionyl-2-4-dinitrobenzene [cytosol] → dopamine [cytosol] + HCO3- [extracellular] + S-glutathionyl-2-4-dinitrobenzene [extracellular]. HMR_1908, encoded by SLC7A9 or SLCO1A2 or SLCO1B3.
- 2 ATP [cytosol] + 3 dopamine [cytosol] + 2 H2O [cytosol] → 2 ADP [cytosol] + 3 dopamine [extracellular] + 2 Pi [cytosol]. HMR_7636, encoded by SLC18A1 or SLC18A2.
- dopamine [extracellular] + HCO3- [cytosol] + S-glutathionyl-ethacrynic acid [cytosol] → dopamine [cytosol] + HCO3- [extracellular] + S-glutathionyl-ethacrynic acid [extracellular]. HMR_1909, encoded by SLC7A9 or SLCO1A2 or SLCO1B3.
- ATP [cytosol] + dopamine [cytosol] + H2O [cytosol] → ADP [cytosol] + dopamine [extracellular] + H+ [cytosol] + Pi [cytosol]. Secretion of Dopamine via Secretory Vesicle (ATP Driven) (EC 2.1.1.6), encoded by SLC18A1 or SLC18A2.
- dopamine [extracellular] + GSH [cytosol] + HCO3- [cytosol] → dopamine [cytosol] + GSH [extracellular] + HCO3- [extracellular]. HMR_6217, encoded by SLCO1A2 or SLCO1B3.
- dopamine [cytosol] + glutathionyl-leukotriene C4 [extracellular] + HCO3- [extracellular] → dopamine [extracellular] + glutathionyl-leukotriene C4 [cytosol] + HCO3- [cytosol]. (reversible), encoded by SLC7A9 or SLCO1A2 or SLCO1B3.
- dopamine [extracellular] + 2 Na+ [extracellular] → dopamine [cytosol] + 2 Na+ [cytosol]. HMR_6733, encoded by SLC6A2 or SLC6A3.
- dopamine [cytosol] + HCO3- [extracellular] + S-glutathionyl-2-4-dinitrobenzene [extracellular] → dopamine [extracellular] + HCO3- [cytosol] + S-glutathionyl-2-4-dinitrobenzene [cytosol]. (reversible), encoded by SLC7A9 or SLCO1A2 or SLCO1B3.
- dopamine [extracellular] + Na+ [extracellular] → dopamine [cytosol] + Na+ [cytosol]. HMR 9614, encoded by SLC6A3.
- dopamine [cytosol] + HCO3- [extracellular] + S-glutathionyl-ethacrynic acid [extracellular] → dopamine [extracellular] + HCO3- [cytosol] + S-glutathionyl-ethacrynic acid [cytosol]. (reversible), encoded by SLC7A9 or SLCO1A2 or SLCO1B3.
- dopamine [extracellular] + H+ [extracellular] → dopamine [cytosol] + H+ [cytosol]. Dopa Transport by Ent4, encoded by SLC29A4.
- dopamine [cytosol] + GSH [extracellular] + HCO3- [extracellular] → dopamine [extracellular] + GSH [cytosol] + HCO3- [cytosol]. (reversible), encoded by SLCO1A2 or SLCO1B3.
- dopamine [extracellular] → dopamine [cytosol]. (reversible), encoded by SLC22A2 or SLC22A3 or SLC29A4 or SLC22A1.
- dopamine [cytosol] + H+ [cytosol] → dopamine [extracellular] + H+ [extracellular]. Dopa Transport by Ent4 (reversible), encoded by SLC29A4.
- GSH [cytosol] + HCO3- [cytosol] + taurolithocholate [extracellular] → GSH [extracellular] + HCO3- [extracellular] + taurolithocholate [cytosol]. HMR_6061, encoded by SLCO1A2 or SLCO1B3.
- GSH [extracellular] + HCO3- [extracellular] + ursodeoxycholate [cytosol] → GSH [cytosol] + HCO3- [cytosol] + ursodeoxycholate [extracellular]. (reversible), encoded by SLCO1A2 or SLCO1B3.
- glycolithocholate [extracellular] + GSH [cytosol] + HCO3- [cytosol] → glycolithocholate [cytosol] + GSH [extracellular] + HCO3- [extracellular]. HMR_6062, encoded by SLCO1A2 or SLCO1B3.
- glycolithocholate [cytosol] + HCO3- [extracellular] + S-glutathionyl-2-4-dinitrobenzene [extracellular] → glycolithocholate [extracellular] + HCO3- [cytosol] + S-glutathionyl-2-4-dinitrobenzene [cytosol]. (reversible), encoded by SLCO1A2 or SLCO1B3.
- glutathionyl-leukotriene C4 [cytosol] + glycolithocholate [extracellular] + HCO3- [cytosol] → glutathionyl-leukotriene C4 [extracellular] + glycolithocholate [cytosol] + HCO3- [extracellular]. HMR_6074, encoded by SLCO1A2 or SLCO1B3.
- glutathionyl-leukotriene C4 [extracellular] + HCO3- [extracellular] + histamine [cytosol] → glutathionyl-leukotriene C4 [cytosol] + HCO3- [cytosol] + histamine [extracellular]. (reversible), encoded by SLCO1A2 or SLCO1B3.
- glutathionyl-leukotriene C4 [cytosol] + HCO3- [cytosol] + histamine [extracellular] → glutathionyl-leukotriene C4 [extracellular] + HCO3- [extracellular] + histamine [cytosol]. HMR_4433, encoded by SLCO1A2 or SLCO1B3.
- glutathionyl-leukotriene C4 [extracellular] + HCO3- [extracellular] + lithocholate [cytosol] → glutathionyl-leukotriene C4 [cytosol] + HCO3- [cytosol] + lithocholate [extracellular]. (reversible), encoded by SLCO1A2 or SLCO1B3.
- ATP [cytosol] + glutathionyl-leukotriene C4 [cytosol] + H2O [cytosol] → ADP [cytosol] + glutathionyl-leukotriene C4 [extracellular] + Pi [cytosol]. HMR_5443, encoded by ABCC5.
- glutathionyl-leukotriene C4 [extracellular] + HCO3- [extracellular] + taurolithocholate [cytosol] → glutathionyl-leukotriene C4 [cytosol] + HCO3- [cytosol] + taurolithocholate [extracellular]. (reversible), encoded by SLCO1A2 or SLCO1B3.
- glutathionyl-leukotriene C4 [cytosol] + HCO3- [cytosol] + lithocholate [extracellular] → glutathionyl-leukotriene C4 [extracellular] + HCO3- [extracellular] + lithocholate [cytosol]. HMR_6068, encoded by SLCO1A2 or SLCO1B3.
- glutathionyl-leukotriene C4 [extracellular] + HCO3- [extracellular] + ursodeoxycholate [cytosol] → glutathionyl-leukotriene C4 [cytosol] + HCO3- [cytosol] + ursodeoxycholate [extracellular]. (reversible), encoded by SLCO1A2 or SLCO1B3.
- glutathionyl-leukotriene C4 [cytosol] + HCO3- [cytosol] + taurolithocholate [extracellular] → glutathionyl-leukotriene C4 [extracellular] + HCO3- [extracellular] + taurolithocholate [cytosol]. HMR_6071, encoded by SLCO1A2 or SLCO1B3.
- glutathionyl-leukotriene C4 [extracellular] + HCO3- [extracellular] + tauroursodeoxycholate [cytosol] → glutathionyl-leukotriene C4 [cytosol] + HCO3- [cytosol] + tauroursodeoxycholate [extracellular]. (reversible), encoded by SLCO1A2 or SLCO1B3.
- glutathionyl-leukotriene C4 [cytosol] + HCO3- [cytosol] + ursodeoxycholate [extracellular] → glutathionyl-leukotriene C4 [extracellular] + HCO3- [extracellular] + ursodeoxycholate [cytosol]. HMR_6077, encoded by SLCO1A2 or SLCO1B3.
- glutathionyl-leukotriene C4 [extracellular] + glycoursodeoxycholate [cytosol] + HCO3- [extracellular] → glutathionyl-leukotriene C4 [cytosol] + glycoursodeoxycholate [extracellular] + HCO3- [cytosol]. (reversible), encoded by SLCO1A2 or SLCO1B3.
- glutathionyl-leukotriene C4 [cytosol] + HCO3- [cytosol] + tauroursodeoxycholate [extracellular] → glutathionyl-leukotriene C4 [extracellular] + HCO3- [extracellular] + tauroursodeoxycholate [cytosol]. HMR_6080, encoded by SLCO1A2 or SLCO1B3.
- glutathionyl-leukotriene C4 [extracellular] + HCO3- [extracellular] + sulfoglycolithocholate [cytosol] → glutathionyl-leukotriene C4 [cytosol] + HCO3- [cytosol] + sulfoglycolithocholate [extracellular]. (reversible), encoded by SLCO1A2 or SLCO1B3.
- glutathionyl-leukotriene C4 [cytosol] + glycoursodeoxycholate [extracellular] + HCO3- [cytosol] → glutathionyl-leukotriene C4 [extracellular] + glycoursodeoxycholate [cytosol] + HCO3- [extracellular]. HMR_6083, encoded by SLCO1A2 or SLCO1B3.
- glutathionyl-leukotriene C4 [extracellular] + HCO3- [extracellular] + sulfotaurolithocholate [cytosol] → glutathionyl-leukotriene C4 [cytosol] + HCO3- [cytosol] + sulfotaurolithocholate [extracellular]. (reversible), encoded by SLCO1A2 or SLCO1B3.
- glutathionyl-leukotriene C4 [cytosol] + HCO3- [cytosol] + sulfoglycolithocholate [extracellular] → glutathionyl-leukotriene C4 [extracellular] + HCO3- [extracellular] + sulfoglycolithocholate [cytosol]. HMR_6086, encoded by SLCO1A2 or SLCO1B3.
- glutathionyl-leukotriene C4 [extracellular] + HCO3- [extracellular] + sulfochenodeoxycholate [cytosol] → glutathionyl-leukotriene C4 [cytosol] + HCO3- [cytosol] + sulfochenodeoxycholate [extracellular]. (reversible), encoded by SLCO1A2 or SLCO1B3.
- glutathionyl-leukotriene C4 [cytosol] + HCO3- [cytosol] + sulfotaurolithocholate [extracellular] → glutathionyl-leukotriene C4 [extracellular] + HCO3- [extracellular] + sulfotaurolithocholate [cytosol]. HMR_6089, encoded by SLCO1A2 or SLCO1B3.
- bilirubin [cytosol] + glutathionyl-leukotriene C4 [extracellular] + HCO3- [extracellular] → bilirubin [extracellular] + glutathionyl-leukotriene C4 [cytosol] + HCO3- [cytosol]. (reversible), encoded by SLCO1A2 or SLCO1B3.
- bilirubin [extracellular] + GSH [cytosol] + HCO3- [cytosol] → bilirubin [cytosol] + GSH [extracellular] + HCO3- [extracellular]. HMR_6095, encoded by SLCO1A2 or SLCO1B3.
- bilirubin [cytosol] + GSH [extracellular] + HCO3- [extracellular] → bilirubin [extracellular] + GSH [cytosol] + HCO3- [cytosol]. (reversible), encoded by SLCO1A2 or SLCO1B3.
- bilirubin [extracellular] + glutathionyl-leukotriene C4 [cytosol] + HCO3- [cytosol] → bilirubin [cytosol] + glutathionyl-leukotriene C4 [extracellular] + HCO3- [extracellular]. HMR_6108, encoded by SLCO1A2 or SLCO1B3.
- bilirubin [cytosol] + HCO3- [extracellular] + S-glutathionyl-2-4-dinitrobenzene [extracellular] → bilirubin [extracellular] + HCO3- [cytosol] + S-glutathionyl-2-4-dinitrobenzene [cytosol]. (reversible), encoded by SLCO1A2 or SLCO1B3.
- bilirubin [extracellular] + HCO3- [cytosol] + S-glutathionyl-2-4-dinitrobenzene [cytosol] → bilirubin [cytosol] + HCO3- [extracellular] + S-glutathionyl-2-4-dinitrobenzene [extracellular]. HMR_6109, encoded by SLCO1A2 or SLCO1B3.
- bilirubin [cytosol] + HCO3- [extracellular] + S-glutathionyl-ethacrynic acid [extracellular] → bilirubin [extracellular] + HCO3- [cytosol] + S-glutathionyl-ethacrynic acid [cytosol]. (reversible), encoded by SLCO1A2 or SLCO1B3.
- bilirubin [extracellular] + HCO3- [cytosol] + S-glutathionyl-ethacrynic acid [cytosol] → bilirubin [cytosol] + HCO3- [extracellular] + S-glutathionyl-ethacrynic acid [extracellular]. HMR_6110, encoded by SLCO1A2 or SLCO1B3.
- bilirubin [cytosol] + Na+ [cytosol] + 0.00055006 prot_P00450 [extracellular] → bilirubin [endoplasmic reticulum] + Na+ [endoplasmic reticulum]. (No1), encoded by CP.
- bilirubin [endoplasmic reticulum] + Na+ [endoplasmic reticulum] + 0.00055006 prot_P00450 [extracellular] → bilirubin [cytosol] + Na+ [cytosol]. (reversible) (No1), encoded by CP.
- acetylcholine [cytosol] + HCO3- [extracellular] + S-glutathionyl-ethacrynic acid [extracellular] → acetylcholine [extracellular] + HCO3- [cytosol] + S-glutathionyl-ethacrynic acid [cytosol]. (reversible), encoded by SLC7A9 or SLCO1A2 or SLCO1B3.
- HCO3- [cytosol] + sulfate [extracellular] → HCO3- [extracellular] + sulfate [cytosol]. HMR_1914, encoded by SLC26A3 or SLC26A8 or SLC26A1 or SLC26A7 or SLC26A2 or SLC26A9 or SLC26A11.
- HCO3- [extracellular] + histamine [cytosol] + S-glutathionyl-2-4-dinitrobenzene [extracellular] → HCO3- [cytosol] + histamine [extracellular] + S-glutathionyl-2-4-dinitrobenzene [cytosol]. (reversible), encoded by SLCO1A2 or SLCO1B3.
- HCO3- [cytosol] + histamine [extracellular] + S-glutathionyl-2-4-dinitrobenzene [cytosol] → HCO3- [extracellular] + histamine [cytosol] + S-glutathionyl-2-4-dinitrobenzene [extracellular]. HMR_4434, encoded by SLCO1A2 or SLCO1B3.
- HCO3- [extracellular] + histamine [cytosol] + S-glutathionyl-ethacrynic acid [extracellular] → HCO3- [cytosol] + histamine [extracellular] + S-glutathionyl-ethacrynic acid [cytosol]. (reversible), encoded by SLCO1A2 or SLCO1B3.
- HCO3- [cytosol] + histamine [extracellular] + S-glutathionyl-ethacrynic acid [cytosol] → HCO3- [extracellular] + histamine [cytosol] + S-glutathionyl-ethacrynic acid [extracellular]. HMR_4435, encoded by SLCO1A2 or SLCO1B3.
- GSH [extracellular] + HCO3- [extracellular] + tauroursodeoxycholate [cytosol] → GSH [cytosol] + HCO3- [cytosol] + tauroursodeoxycholate [extracellular]. (reversible), encoded by SLCO1A2 or SLCO1B3.
- GSH [cytosol] + HCO3- [cytosol] + ursodeoxycholate [extracellular] → GSH [extracellular] + HCO3- [extracellular] + ursodeoxycholate [cytosol]. HMR_6063, encoded by SLCO1A2 or SLCO1B3.
- glycoursodeoxycholate [cytosol] + GSH [extracellular] + HCO3- [extracellular] → glycoursodeoxycholate [extracellular] + GSH [cytosol] + HCO3- [cytosol]. (reversible), encoded by SLCO1A2 or SLCO1B3.
- glycoursodeoxycholate [extracellular] + 2 Na+ [extracellular] → glycoursodeoxycholate [cytosol] + 2 Na+ [cytosol]. HMR_5438, encoded by SLC10A1 or SLC10A2.
- glycoursodeoxycholate [cytosol] + HCO3- [extracellular] + S-glutathionyl-2-4-dinitrobenzene [extracellular] → glycoursodeoxycholate [extracellular] + HCO3- [cytosol] + S-glutathionyl-2-4-dinitrobenzene [cytosol]. (reversible), encoded by SLCO1A2 or SLCO1B3.
- glycoursodeoxycholate [extracellular] + GSH [cytosol] + HCO3- [cytosol] → glycoursodeoxycholate [cytosol] + GSH [extracellular] + HCO3- [extracellular]. HMR_6065, encoded by SLCO1A2 or SLCO1B3.
- glycoursodeoxycholate [cytosol] + HCO3- [extracellular] + S-glutathionyl-ethacrynic acid [extracellular] → glycoursodeoxycholate [extracellular] + HCO3- [cytosol] + S-glutathionyl-ethacrynic acid [cytosol]. (reversible), encoded by SLCO1A2 or SLCO1B3.
- glycoursodeoxycholate [extracellular] + HCO3- [cytosol] + S-glutathionyl-2-4-dinitrobenzene [cytosol] → glycoursodeoxycholate [cytosol] + HCO3- [extracellular] + S-glutathionyl-2-4-dinitrobenzene [extracellular]. HMR_6084, encoded by SLCO1A2 or SLCO1B3.
- GSH [extracellular] + HCO3- [extracellular] + sulfoglycolithocholate [cytosol] → GSH [cytosol] + HCO3- [cytosol] + sulfoglycolithocholate [extracellular]. (reversible), encoded by SLCO1A2 or SLCO1B3.
- GSH [cytosol] + HCO3- [cytosol] + tauroursodeoxycholate [extracellular] → GSH [extracellular] + HCO3- [extracellular] + tauroursodeoxycholate [cytosol]. HMR_6064, encoded by SLCO1A2 or SLCO1B3.
- GSH [extracellular] + HCO3- [extracellular] + sulfotaurolithocholate [cytosol] → GSH [cytosol] + HCO3- [cytosol] + sulfotaurolithocholate [extracellular]. (reversible), encoded by SLCO1A2 or SLCO1B3.
- GSH [cytosol] + HCO3- [cytosol] + sulfoglycolithocholate [extracellular] → GSH [extracellular] + HCO3- [extracellular] + sulfoglycolithocholate [cytosol]. HMR_6066, encoded by SLCO1A2 or SLCO1B3.
- GSH [extracellular] + HCO3- [extracellular] + thyroxine [cytosol] → GSH [cytosol] + HCO3- [cytosol] + thyroxine [extracellular]. (reversible), encoded by SLCO1A2 or SLCO1B3.
- GSH [cytosol] + HCO3- [cytosol] + sulfotaurolithocholate [extracellular] → GSH [extracellular] + HCO3- [extracellular] + sulfotaurolithocholate [cytosol]. HMR_6067, encoded by SLCO1A2 or SLCO1B3.
- GSH [extracellular] + HCO3- [extracellular] + triiodothyronine [cytosol] → GSH [cytosol] + HCO3- [cytosol] + triiodothyronine [extracellular]. (reversible), encoded by SLCO1A2 or SLCO1B3.
- GSH [cytosol] + HCO3- [cytosol] + thyroxine [extracellular] → GSH [extracellular] + HCO3- [extracellular] + thyroxine [cytosol]. HMR_6097, encoded by SLCO1A2 or SLCO1B3.
- GSH [extracellular] + HCO3- [extracellular] + reverse triiodthyronine [cytosol] → GSH [cytosol] + HCO3- [cytosol] + reverse triiodthyronine [extracellular]. (reversible), encoded by SLCO1A2 or SLCO1B3.
- GSH [cytosol] + HCO3- [cytosol] + triiodothyronine [extracellular] → GSH [extracellular] + HCO3- [extracellular] + triiodothyronine [cytosol]. HMR_6099, encoded by SLCO1A2 or SLCO1B3.
- GSH [extracellular] + HCO3- [extracellular] + prostaglandin E2 [cytosol] → GSH [cytosol] + HCO3- [cytosol] + prostaglandin E2 [extracellular]. (reversible), encoded by SLCO1A2 or SLCO1B3.
- GSH [cytosol] + HCO3- [cytosol] + reverse triiodthyronine [extracellular] → GSH [extracellular] + HCO3- [extracellular] + reverse triiodthyronine [cytosol]. HMR_6100, encoded by SLCO1A2 or SLCO1B3.
- GSH [extracellular] + HCO3- [extracellular] + leukotriene C4 [cytosol] → GSH [cytosol] + HCO3- [cytosol] + leukotriene C4 [extracellular]. (reversible), encoded by SLCO1B1.
- GSH [cytosol] + HCO3- [cytosol] + prostaglandin E2 [extracellular] → GSH [extracellular] + HCO3- [extracellular] + prostaglandin E2 [cytosol]. HMR_6102, encoded by SLCO1A2 or SLCO1B3.
- GSH [extracellular] + HCO3- [extracellular] + thromboxane B2 [cytosol] → GSH [cytosol] + HCO3- [cytosol] + thromboxane B2 [extracellular]. (reversible), encoded by SLCO1B1.
- GSH [cytosol] + HCO3- [cytosol] + leukotriene C4 [extracellular] → GSH [extracellular] + HCO3- [extracellular] + leukotriene C4 [cytosol]. HMR_6103, encoded by SLCO1B1.
- GSH [extracellular] + HCO3- [extracellular] + leukotriene E4 [cytosol] → GSH [cytosol] + HCO3- [cytosol] + leukotriene E4 [extracellular]. (reversible), encoded by SLCO1B1.
- GSH [cytosol] + HCO3- [cytosol] + thromboxane B2 [extracellular] → GSH [extracellular] + HCO3- [extracellular] + thromboxane B2 [cytosol]. HMR_6105, encoded by SLCO1B1.
- bilirubin-monoglucuronoside [cytosol] + GSH [extracellular] + HCO3- [extracellular] → bilirubin-monoglucuronoside [extracellular] + GSH [cytosol] + HCO3- [cytosol]. (reversible), encoded by SLCO1B1.
- bilirubin-monoglucuronoside [extracellular] + GSH [cytosol] + HCO3- [cytosol] → bilirubin-monoglucuronoside [cytosol] + GSH [extracellular] + HCO3- [extracellular]. HMR_6107, encoded by SLCO1B1.
- bilirubin-monoglucuronoside [cytosol] → bilirubin-monoglucuronoside [extracellular]. HMR_6258, encoded by SLC22A10.
- bilirubin-monoglucuronoside [extracellular] + glutathionyl-leukotriene C4 [cytosol] + HCO3- [cytosol] → bilirubin-monoglucuronoside [cytosol] + glutathionyl-leukotriene C4 [extracellular] + HCO3- [extracellular]. HMR_6160, encoded by SLCO1B1.
- ATP [cytosol] + bilirubin-monoglucuronoside [cytosol] + H2O [cytosol] → ADP [cytosol] + bilirubin-monoglucuronoside [extracellular] + Pi [cytosol]. HMR_8633, encoded by ABCC1.
- bilirubin-monoglucuronoside [extracellular] + HCO3- [cytosol] + S-glutathionyl-2-4-dinitrobenzene [cytosol] → bilirubin-monoglucuronoside [cytosol] + HCO3- [extracellular] + S-glutathionyl-2-4-dinitrobenzene [extracellular]. HMR_6161, encoded by SLCO1B1.
- ATP [cytosol] + bilirubin-monoglucuronoside [cytosol] + H2O [cytosol] → ADP [cytosol] + bilirubin-monoglucuronoside [extracellular] + H+ [cytosol] + Pi [cytosol]. Bilirubin Monoglucuronide Transport Mdr, encoded by ABCC1.
- bilirubin-monoglucuronoside [extracellular] + HCO3- [cytosol] + S-glutathionyl-ethacrynic acid [cytosol] → bilirubin-monoglucuronoside [cytosol] + HCO3- [extracellular] + S-glutathionyl-ethacrynic acid [extracellular]. HMR_6162, encoded by SLCO1B1.
- bilirubin-monoglucuronoside [cytosol] + glutathionyl-leukotriene C4 [extracellular] + HCO3- [extracellular] → bilirubin-monoglucuronoside [extracellular] + glutathionyl-leukotriene C4 [cytosol] + HCO3- [cytosol]. (reversible), encoded by SLCO1B1.
- bilirubin-monoglucuronoside [extracellular] + HCO3- [cytosol] → bilirubin-monoglucuronoside [cytosol] + HCO3- [extracellular]. HMR_8632, encoded by SLCO1B3 or SLCO1B1.
- bilirubin-monoglucuronoside [cytosol] + HCO3- [extracellular] + S-glutathionyl-2-4-dinitrobenzene [extracellular] → bilirubin-monoglucuronoside [extracellular] + HCO3- [cytosol] + S-glutathionyl-2-4-dinitrobenzene [cytosol]. (reversible), encoded by SLCO1B1.
- bilirubin-monoglucuronoside [extracellular] → bilirubin-monoglucuronoside [cytosol]. (reversible), encoded by SLC22A10.
- bilirubin-monoglucuronoside [cytosol] + HCO3- [extracellular] + S-glutathionyl-ethacrynic acid [extracellular] → bilirubin-monoglucuronoside [extracellular] + HCO3- [cytosol] + S-glutathionyl-ethacrynic acid [cytosol]. (reversible), encoded by SLCO1B1.
- 2 HCO3- [cytosol] + sulfate [extracellular] → 2 HCO3- [extracellular] + sulfate [cytosol]. HMR_4946, encoded by SLC26A3 or SLC26A8 or SLC26A1 or SLC26A7 or SLC26A2 or SLC26A9 or SLC26A11.
- HCO3- [extracellular] + lithocholate [cytosol] + S-glutathionyl-2-4-dinitrobenzene [extracellular] → HCO3- [cytosol] + lithocholate [extracellular] + S-glutathionyl-2-4-dinitrobenzene [cytosol]. (reversible), encoded by SLCO1A2 or SLCO1B3.
- HCO3- [cytosol] + Na+ [cytosol] → HCO3- [extracellular] + Na+ [extracellular]. HMR_5432, encoded by SLC4A7.
- HCO3- [extracellular] + lithocholate [cytosol] + S-glutathionyl-ethacrynic acid [extracellular] → HCO3- [cytosol] + lithocholate [extracellular] + S-glutathionyl-ethacrynic acid [cytosol]. (reversible), encoded by SLCO1A2 or SLCO1B3.
- HCO3- [cytosol] + 2 Na+ [cytosol] → HCO3- [extracellular] + 2 Na+ [extracellular]. HMR_5448, encoded by SLC4A4 or SLC4A5.
- HCO3- [extracellular] + S-glutathionyl-2-4-dinitrobenzene [extracellular] + taurolithocholate [cytosol] → HCO3- [cytosol] + S-glutathionyl-2-4-dinitrobenzene [cytosol] + taurolithocholate [extracellular]. (reversible), encoded by SLCO1A2 or SLCO1B3.
- HCO3- [cytosol] + lithocholate [extracellular] + S-glutathionyl-2-4-dinitrobenzene [cytosol] → HCO3- [extracellular] + lithocholate [cytosol] + S-glutathionyl-2-4-dinitrobenzene [extracellular]. HMR_6069, encoded by SLCO1A2 or SLCO1B3.
- HCO3- [extracellular] + S-glutathionyl-ethacrynic acid [extracellular] + taurolithocholate [cytosol] → HCO3- [cytosol] + S-glutathionyl-ethacrynic acid [cytosol] + taurolithocholate [extracellular]. (reversible), encoded by SLCO1A2 or SLCO1B3.
- HCO3- [cytosol] + lithocholate [extracellular] + S-glutathionyl-ethacrynic acid [cytosol] → HCO3- [extracellular] + lithocholate [cytosol] + S-glutathionyl-ethacrynic acid [extracellular]. HMR_6070, encoded by SLCO1A2 or SLCO1B3.
- glycolithocholate [cytosol] + HCO3- [extracellular] + S-glutathionyl-ethacrynic acid [extracellular] → glycolithocholate [extracellular] + HCO3- [cytosol] + S-glutathionyl-ethacrynic acid [cytosol]. (reversible), encoded by SLCO1A2 or SLCO1B3.
- glycolithocholate [extracellular] + HCO3- [cytosol] + S-glutathionyl-2-4-dinitrobenzene [cytosol] → glycolithocholate [cytosol] + HCO3- [extracellular] + S-glutathionyl-2-4-dinitrobenzene [extracellular]. HMR_6075, encoded by SLCO1A2 or SLCO1B3.
- HCO3- [extracellular] + S-glutathionyl-2-4-dinitrobenzene [extracellular] + ursodeoxycholate [cytosol] → HCO3- [cytosol] + S-glutathionyl-2-4-dinitrobenzene [cytosol] + ursodeoxycholate [extracellular]. (reversible), encoded by SLCO1A2 or SLCO1B3.
- HCO3- [cytosol] + S-glutathionyl-2-4-dinitrobenzene [cytosol] + taurolithocholate [extracellular] → HCO3- [extracellular] + S-glutathionyl-2-4-dinitrobenzene [extracellular] + taurolithocholate [cytosol]. HMR_6072, encoded by SLCO1A2 or SLCO1B3.
- HCO3- [extracellular] + S-glutathionyl-ethacrynic acid [extracellular] + ursodeoxycholate [cytosol] → HCO3- [cytosol] + S-glutathionyl-ethacrynic acid [cytosol] + ursodeoxycholate [extracellular]. (reversible), encoded by SLCO1A2 or SLCO1B3.
- HCO3- [cytosol] + S-glutathionyl-ethacrynic acid [cytosol] + taurolithocholate [extracellular] → HCO3- [extracellular] + S-glutathionyl-ethacrynic acid [extracellular] + taurolithocholate [cytosol]. HMR_6073, encoded by SLCO1A2 or SLCO1B3.
- HCO3- [extracellular] + S-glutathionyl-2-4-dinitrobenzene [extracellular] + tauroursodeoxycholate [cytosol] → HCO3- [cytosol] + S-glutathionyl-2-4-dinitrobenzene [cytosol] + tauroursodeoxycholate [extracellular]. (reversible), encoded by SLCO1A2 or SLCO1B3.
- glycolithocholate [extracellular] + HCO3- [cytosol] + S-glutathionyl-ethacrynic acid [cytosol] → glycolithocholate [cytosol] + HCO3- [extracellular] + S-glutathionyl-ethacrynic acid [extracellular]. HMR_6076, encoded by SLCO1A2 or SLCO1B3.
- HCO3- [extracellular] + S-glutathionyl-ethacrynic acid [extracellular] + tauroursodeoxycholate [cytosol] → HCO3- [cytosol] + S-glutathionyl-ethacrynic acid [cytosol] + tauroursodeoxycholate [extracellular]. (reversible), encoded by SLCO1A2 or SLCO1B3.
- HCO3- [cytosol] + S-glutathionyl-2-4-dinitrobenzene [cytosol] + ursodeoxycholate [extracellular] → HCO3- [extracellular] + S-glutathionyl-2-4-dinitrobenzene [extracellular] + ursodeoxycholate [cytosol]. HMR_6078, encoded by SLCO1A2 or SLCO1B3.
- HCO3- [extracellular] + S-glutathionyl-2-4-dinitrobenzene [extracellular] + sulfoglycolithocholate [cytosol] → HCO3- [cytosol] + S-glutathionyl-2-4-dinitrobenzene [cytosol] + sulfoglycolithocholate [extracellular]. (reversible), encoded by SLCO1A2 or SLCO1B3.
- HCO3- [cytosol] + S-glutathionyl-ethacrynic acid [cytosol] + ursodeoxycholate [extracellular] → HCO3- [extracellular] + S-glutathionyl-ethacrynic acid [extracellular] + ursodeoxycholate [cytosol]. HMR_6079, encoded by SLCO1A2 or SLCO1B3.
- HCO3- [extracellular] + S-glutathionyl-ethacrynic acid [extracellular] + sulfoglycolithocholate [cytosol] → HCO3- [cytosol] + S-glutathionyl-ethacrynic acid [cytosol] + sulfoglycolithocholate [extracellular]. (reversible), encoded by SLCO1A2 or SLCO1B3.
- HCO3- [cytosol] + S-glutathionyl-2-4-dinitrobenzene [cytosol] + tauroursodeoxycholate [extracellular] → HCO3- [extracellular] + S-glutathionyl-2-4-dinitrobenzene [extracellular] + tauroursodeoxycholate [cytosol]. HMR_6081, encoded by SLCO1A2 or SLCO1B3.
- HCO3- [extracellular] + S-glutathionyl-2-4-dinitrobenzene [extracellular] + sulfotaurolithocholate [cytosol] → HCO3- [cytosol] + S-glutathionyl-2-4-dinitrobenzene [cytosol] + sulfotaurolithocholate [extracellular]. (reversible), encoded by SLCO1A2 or SLCO1B3.
- HCO3- [cytosol] + S-glutathionyl-ethacrynic acid [cytosol] + tauroursodeoxycholate [extracellular] → HCO3- [extracellular] + S-glutathionyl-ethacrynic acid [extracellular] + tauroursodeoxycholate [cytosol]. HMR_6082, encoded by SLCO1A2 or SLCO1B3.
- HCO3- [extracellular] + S-glutathionyl-ethacrynic acid [extracellular] + sulfotaurolithocholate [cytosol] → HCO3- [cytosol] + S-glutathionyl-ethacrynic acid [cytosol] + sulfotaurolithocholate [extracellular]. (reversible), encoded by SLCO1A2 or SLCO1B3.
- glycoursodeoxycholate [extracellular] + HCO3- [cytosol] + S-glutathionyl-ethacrynic acid [cytosol] → glycoursodeoxycholate [cytosol] + HCO3- [extracellular] + S-glutathionyl-ethacrynic acid [extracellular]. HMR_6085, encoded by SLCO1A2 or SLCO1B3.
- HCO3- [extracellular] + S-glutathionyl-2-4-dinitrobenzene [extracellular] + sulfochenodeoxycholate [cytosol] → HCO3- [cytosol] + S-glutathionyl-2-4-dinitrobenzene [cytosol] + sulfochenodeoxycholate [extracellular]. (reversible), encoded by SLCO1A2 or SLCO1B3.
- HCO3- [cytosol] + S-glutathionyl-2-4-dinitrobenzene [cytosol] + sulfoglycolithocholate [extracellular] → HCO3- [extracellular] + S-glutathionyl-2-4-dinitrobenzene [extracellular] + sulfoglycolithocholate [cytosol]. HMR_6087, encoded by SLCO1A2 or SLCO1B3.
- HCO3- [extracellular] + S-glutathionyl-ethacrynic acid [extracellular] + sulfochenodeoxycholate [cytosol] → HCO3- [cytosol] + S-glutathionyl-ethacrynic acid [cytosol] + sulfochenodeoxycholate [extracellular]. (reversible), encoded by SLCO1A2 or SLCO1B3.
- HCO3- [cytosol] + S-glutathionyl-ethacrynic acid [cytosol] + sulfoglycolithocholate [extracellular] → HCO3- [extracellular] + S-glutathionyl-ethacrynic acid [extracellular] + sulfoglycolithocholate [cytosol]. HMR_6088, encoded by SLCO1A2 or SLCO1B3.
- glutathionyl-leukotriene C4 [extracellular] + HCO3- [extracellular] + thyroxine [cytosol] → glutathionyl-leukotriene C4 [cytosol] + HCO3- [cytosol] + thyroxine [extracellular]. (reversible), encoded by SLCO1A2 or SLCO1B3.
- glutathionyl-leukotriene C4 [cytosol] + HCO3- [cytosol] + sulfochenodeoxycholate [extracellular] → glutathionyl-leukotriene C4 [extracellular] + HCO3- [extracellular] + sulfochenodeoxycholate [cytosol]. HMR_6092, encoded by SLCO1A2 or SLCO1B3.
- glutathionyl-leukotriene C4 [extracellular] + HCO3- [extracellular] + triiodothyronine [cytosol] → glutathionyl-leukotriene C4 [cytosol] + HCO3- [cytosol] + triiodothyronine [extracellular]. (reversible), encoded by SLCO1A2 or SLCO1B3.
- glutathionyl-leukotriene C4 [cytosol] + HCO3- [cytosol] + thyroxine [extracellular] → glutathionyl-leukotriene C4 [extracellular] + HCO3- [extracellular] + thyroxine [cytosol]. HMR_6111, encoded by SLCO1A2 or SLCO1B3.
- glutathionyl-leukotriene C4 [extracellular] + HCO3- [extracellular] + reverse triiodthyronine [cytosol] → glutathionyl-leukotriene C4 [cytosol] + HCO3- [cytosol] + reverse triiodthyronine [extracellular]. (reversible), encoded by SLCO1A2 or SLCO1B3.
- glutathionyl-leukotriene C4 [cytosol] + HCO3- [cytosol] + triiodothyronine [extracellular] → glutathionyl-leukotriene C4 [extracellular] + HCO3- [extracellular] + triiodothyronine [cytosol]. HMR_6114, encoded by SLCO1A2 or SLCO1B3.
- glutathionyl-leukotriene C4 [extracellular] + HCO3- [extracellular] + prostaglandin E2 [cytosol] → glutathionyl-leukotriene C4 [cytosol] + HCO3- [cytosol] + prostaglandin E2 [extracellular]. (reversible), encoded by SLCO1A2 or SLCO1B3.
- glutathionyl-leukotriene C4 [cytosol] + HCO3- [cytosol] + reverse triiodthyronine [extracellular] → glutathionyl-leukotriene C4 [extracellular] + HCO3- [extracellular] + reverse triiodthyronine [cytosol]. HMR_6117, encoded by SLCO1A2 or SLCO1B3.
- arachidonate [cytosol] + glutathionyl-leukotriene C4 [extracellular] + HCO3- [extracellular] → arachidonate [extracellular] + glutathionyl-leukotriene C4 [cytosol] + HCO3- [cytosol]. (reversible), encoded by SLCO1B1.